658659.0 (lanl/friendlyNets): Glycine, serine and threonine metabolism
Organism: Erysipelotrichaceae bacterium 3_1_53
17 reactions and 30 genes.
The model file names no subsystems; reactions are grouped by the subsystem or pathway that their identifiers have in BiGG, VMH, KEGG or MetaCyc, so a group may be only a fragment of its pathway.

reaction | equation | compartment | EC | gene rule | PMID
ATP:L-aspartate 4-phosphotransferase | ATP + L-Aspartate <-> 4-Phospho-L-aspartate + ADP | cytosol | 2.7.2.4 | EFP63124.1 or EFP59751.1 | -
L-Aspartate-4-semialdehyde:NADP+ oxidoreductase (phosphorylating) | NADPH + H+ + 4-Phospho-L-aspartate -> NADP + Phosphate + L-Aspartate4-semialdehyde | cytosol | 1.2.1.11 | EFP59750.1 | -
L-Homoserine:NAD+ oxidoreductase | L-Homoserine + NAD <-> NADH + H+ + L-Aspartate4-semialdehyde | cytosol | 1.1.1.3 | EFP59752.1 | -
L-Homoserine:NADP+ oxidoreductase | NADP + L-Homoserine <-> NADPH + H+ + L-Aspartate4-semialdehyde | cytosol | 1.1.1.3 | EFP59752.1 | -
ATP:(R)-glycerate 3-phosphotransferase | Glycerate + ATP -> 3-Phosphoglycerate + ADP + H+ | cytosol | 2.7.1.31 | EFP63220.1 | -
3-Phospho-D-glycerate:NAD+ 2-oxidoreductase | NAD + 3-Phosphoglycerate <-> 3-Phosphonooxypyruvate + NADH + H+ | cytosol | 1.1.1.95 | EFP61230.1 or EFP62709.1 or EFP61227.1 or EFP61243.1 or EFP60514.1 or EFP62870.1 or EFP63052.1 or EFP61219.1 or EFP60395.1 or EFP61226.1 or EFP61681.1 | -
3-Phosphoserine:2-oxoglutarate aminotransferase | phosphoserine + 2-Oxoglutarate <-> L-Glutamate + 3-Phosphonooxypyruvate | cytosol | 2.6.1.52 | EFP62214.1 | -
ATP:L-homoserine O-phosphotransferase | ATP + L-Homoserine -> O-Phospho-L-homoserine + ADP + H+ | cytosol | 2.7.1.39 | EFP59754.1 | -
O-phospho-L-homoserine phosphate-lyase (adding water;L-threonine-forming) | H2O + O-Phospho-L-homoserine -> Phosphate + L-Threonine | cytosol | 4.2.3.1, 4.2.99.2 | EFP59753.1 | -
L-threonine ammonia-lyase (2-oxobutanoate-forming) | L-Threonine -> 2-Oxobutyrate + NH3 | cytosol | 4.3.1.19 | EFP61968.1 or EFP61146.1 | -
L-Threonine:NAD+ oxidoreductase | NAD + L-Threonine <-> L-2-Amino-acetoacetate + NADH + H+ | cytosol | 1.1.1.103 | EFP60277.1 | -
L-threonine acetaldehyde-lyase (glycine-forming) | L-Threonine <-> Glycine + Acetaldehyde | cytosol | 4.1.2.5 | EFP61649.1 | -
5,10-Methylenetetrahydrofolate:glycine hydroxymethyltransferase | H2O + Glycine + 5-10-Methylenetetrahydrofolate <-> Tetrahydrofolate + L-Serine | cytosol | 2.1.2.1 | EFP62766.1 | -
L-serine ammonia-lyase | L-Serine -> NH3 + Pyruvate | cytosol | 4.2.1.13, 4.3.1.17, 4.3.1.19 | EFP61968.1 or EFP61146.1 or (EFP62617.1 and EFP62617.1) | -
L-serine hydro-lyase [adding 1-C-(indol-3-yl)glycerol 3-phosphate; L-tryptophan and glyceraldehyde-3-phosphate-forming] | L-Serine + Indoleglycerol phosphate -> H2O + L-Tryptophan + Glyceraldehyde3-phosphate | cytosol | 4.2.1.20 | EFP60659.1 | -
L-Allothreonine acetaldehyde-lyase | L-Allothreonine <-> Glycine + Acetaldehyde | cytosol | 4.1.2.48, 4.1.2.49, 4.1.2.5 | EFP61649.1 | -
choline dehydrogenase | NAD + Choline <-> Betaine aldehyde + NADH + H+ | cytosol | 1.1.1.1 | EFP60156.1 or EFP62008.1 or EFP60868.1 or EFP60047.1 | -